Organism: Homo sapiens
Category: Metabolite Pathway / Metabolic

## Summary
A triglyceride (TG, triacylglycerol, TAG, or triacylglyceride) is an ester derived from glycerol and three fatty acids. Triglycerides are the main constituents of body fat in humans and other animals, as well as vegetable fat. They are also present in the blood to enable the bidirectional transference of adipose fat and blood glucose from the liver, and are a major component of human skin oils. (Wikipedia) De novo biosynthesis of triglycerides is also known as the phosphatidic acid pathway, and it is mainly associated with the liver and adipose tissue. All membrane-localized enzymes are coloured dark green in the image. First, dihydroxyacetone phosphate (or glycerone phosphate) from glycolysis is used by the cytosolic enzyme glycerol-3-phosphate dehydrogenase [NAD(+)] to synthesize sn-glycerol 3-phosphate. Second, the mitochondrial outer membrane enzyme glycerol-3-phosphate acyltransferase esterifies an acyl-group to the sn-1 position of sn-glycerol 3-phosphate to form 1-acyl-sn-glycerol 3-phosphate (lysophosphatidic acid or LPA). The next three steps are localized to the endoplasmic reticulum membrane. The enzyme 1-acyl-sn-glycerol-3-phosphate acyltransferase converts LPA into phosphatidic acid (1,2-diacyl-sn-glycerol 3-phosphate) by esterifying an acyl-group to the sn-2 position of the glycerol backbone. Next, magnesium-dependent phosphatidate phosphatase catalyzes the conversion of phosphatidic acid into diacylglycerol. Last, the enzyme diacylglycerol O-acyltransferase synthesizes triacylglycerol from diacylglycerol and a fatty acyl-CoA.

## Steps
1. NADH + Dihydroxyacetone phosphate + Hydrogen Ion => NAD + Glycerol 3-phosphate; catalyst: Glycerol-3-phosphate dehydrogenase [NAD(+)], cytoplasmic (GPD1)
2. Pentadecanoyl-CoA + Glycerol 3-phosphate => Coenzyme A + LPA(15:0/0:0); catalyst: Glycerol-3-phosphate acyltransferase 1, mitochondrial (GPAM)
3. Arachidonyl-CoA + LPA(15:0/0:0) => Coenzyme A + PA(15:0/20:4(5Z,8Z,11Z,14Z)); catalyst: 1-acyl-sn-glycerol-3-phosphate acyltransferase alpha (AGPAT1)
4. Water + PA(15:0/20:4(5Z,8Z,11Z,14Z)) => DG(15:0/20:4(5Z,8Z,11Z,14Z)/0:0) + Phosphate; catalyst: Phosphatidate phosphatase LPIN1 (LPIN1)
5. DG(15:0/20:4(5Z,8Z,11Z,14Z)/0:0) + Oleoyl-CoA => Coenzyme A + TG(15:0/20:4(5Z,8Z,11Z,14Z)/18:1(9Z)); catalyst: Diacylglycerol O-acyltransferase 1 (DGAT1)

## Linked pathways
Glycolysis via Dihydroxyacetone phosphate

## Proteins
Glycerol-3-phosphate acyltransferase 1, mitochondrial (GPAM, Q9HCL2); Glycerol-3-phosphate dehydrogenase [NAD(+)], cytoplasmic (GPD1, P21695); 1-acyl-sn-glycerol-3-phosphate acyltransferase alpha (AGPAT1, Q99943); Diacylglycerol O-acyltransferase 1 (DGAT1, O75907); Phosphatidate phosphatase LPIN1 (LPIN1, Q14693)

## Metabolites
Arachidonyl-CoA; Coenzyme A; DG(15:0/20:4(5Z,8Z,11Z,14Z)/0:0); Dihydroxyacetone phosphate; Glycerol 3-phosphate; Hydrogen Ion; LPA(15:0/0:0); NAD; NADH; Oleoyl-CoA; PA(15:0/20:4(5Z,8Z,11Z,14Z)); Pentadecanoyl-CoA; Phosphate; TG(15:0/20:4(5Z,8Z,11Z,14Z)/18:1(9Z)); Water

## References
PMID 18238778, PMID 21873652, PMID 16214399, PMID 8944226, PMID 24549054, PMID 7772607, PMID 14702039, PMID 17974005

Pathway: De Novo Triacylglycerol Biosynthesis TG(15:0/20:4(5Z,8Z,11Z,14Z)/18:1(9Z)) (SMP0017363, PW018238)